Cardiolipin Biosynthesis CL(i-13:0/18:0/i-19:0/24:0) (SMP0320502)

Organism: Mus musculus
Category: Metabolite Pathway / Metabolic

Summary
Cardiolipin (CL) is an important component of the inner mitochondrial membrane where it constitutes about 20% of the total lipid composition. It is essential for the optimal function of numerous enzymes that are involved in mitochondrial energy metabolism (Wikipedia). Cardiolipin biosynthesis occurs mainly in the mitochondria, but there also exists an alternative synthesis route for CDP-diacylglycerol that takes place in the endoplasmic reticulum. This second route may supplement this pathway. All membrane-localized enzymes are coloured dark green in the image. First, dihydroxyacetone phosphate (or glycerone phosphate) from glycolysis is used by the cytosolic enzyme glycerol-3-phosphate dehydrogenase [NAD(+)] to synthesize sn-glycerol 3-phosphate. Second, the mitochondrial outer membrane enzyme glycerol-3-phosphate acyltransferase esterifies an acyl-group to the sn-1 position of sn-glycerol 3-phosphate to form 1-acyl-sn-glycerol 3-phosphate (lysophosphatidic acid or LPA). Third, the enzyme 1-acyl-sn-glycerol-3-phosphate acyltransferase converts LPA into phosphatidic acid (PA or 1,2-diacyl-sn-glycerol 3-phosphate) by esterifying an acyl-group to the sn-2 position of the glycerol backbone. PA is then transferred to the inner mitochondrial membrane to continue cardiolipin synthesis. Fourth, magnesium-dependent phosphatidate cytidylyltransferase catalyzes the conversion of PA into CDP-diacylglycerol. Fifth, CDP-diacylglycerol--glycerol-3-phosphate 3-phosphatidyltransferase synthesizes phosphatidylglycerophosphate (PGP). Sixth, phosphatidylglycerophosphatase and protein-tyrosine phosphatase dephosphorylates PGP to form phosphatidylglycerol (PG). Last, cardiolipin synthase catalyzes the synthesis of cardiolipin by transferring a phosphatidyl group from a second CDP-diacylglycerol to PG. It requires a divalent metal cation cofactor.

Reactions among these elements
1. Dihydroxyacetone phosphate + NADH => Glycerol 3-phosphate + NAD; catalyst: Glycerol-3-phosphate dehydrogenase [NAD(+)], cytoplasmic (Gpd1)
2. Isotridecanoyl-CoA + Glycerol 3-phosphate => Coenzyme A + LysoPA(i-13:0/0:0); catalyst: Glycerol-3-phosphate acyltransferase

Proteins
Glycerol-3-phosphate dehydrogenase [NAD(+)], cytoplasmic (Gpd1, P13707); Glycerol-3-phosphate dehydrogenase [NAD(+)], cytoplasmic (Gpd1, Q5DTS5); 1-Acyl-sn-glycerol-3-phosphate acyltransferase epsilon (Agpat5, Q9D1E8); 1-acyl-sn-glycerol-3-phosphate acyltransferase epsilon (Agpat5, Q8CGN6); Phosphatidate cytidylyltransferase 2 (Cds2, Q99L43); Phosphatidate cytidylyltransferase 2 (Cds2, Q6NSU1); CDP-diacylglycerol--glycerol-3-phosphate 3-phosphatidyltransferase, mitochondrial (Pgs1, Q8BHF7); CDP-diacylglycerol--glycerol-3-phosphate 3-phosphatidyltransferase, mitochondrial (Pgs1, Q8R4R7); Phosphatidylglycerophosphatase and protein-tyrosine phosphatase 1 (Ptpmt1, Q66GT5); Phosphatidylglycerophosphatase and protein-tyrosine phosphatase 1 (Ptpmt1, Q9D622); Glycerol-3-phosphate acyltransferase; Cardiolipin synthase

Genes in the diagram
Gpam, Crls1

Metabolites
Coenzyme A; Cytidine monophosphate; Cytidine triphosphate; Dihydroxyacetone phosphate; Glycerol 3-phosphate; Hydrogen Ion; Isotridecanoyl-CoA; LysoPA(i-13:0/0:0); NAD; NADH; PG(16:0/16:0); Phosphate; Pyrophosphate; Stearoyl-CoA; Water

References
PMID 3027100, PMID 3755721, PMID 3015943, PMID 1721057, PMID 16682971, PMID 16141072